Pathway: Glycerolipid metabolism - Burkholderia cenocepacia HI2424
KEGG pathway bch00561
Organism: Burkholderia cenocepacia HI2424 (Prokaryotes > Bacteria > Betaproteobacteria > Burkholderia)
Projected from a reference pathway through KEGG orthologs, so not all of it need apply to this organism.
Class: Metabolism > Lipid metabolism

Acylglycerol degradation (module M00098, complete in this genome)
Step 1: Triacylglycerol => 1,2-Diacyl-sn-glycerol. Triacylglycerol + H2O <=> 1,2-Diacyl-sn-glycerol + Fatty acid (R02250, EC 3.1.1.3). Catalysed by triacylglycerol lipase: Bcen2424_3915.
Step 2: 1,2-Diacyl-sn-glycerol => 1-Acylglycerol. 1,2-Diacyl-sn-glycerol + H2O <=> 1-Acylglycerol + Fatty acid (R02687, EC 3.1.1.3). Catalysed by triacylglycerol lipase: Bcen2424_3915.
Step 3: 1-Acylglycerol => Glycerol. 1-Acylglycerol + H2O <=> Glycerol + Fatty acid (R01351, EC 3.1.1.23). Catalysed by acylglycerol lipase: Bcen2424_1058.

Further reactions
- 1-Acyl-sn-glycerol 3-phosphate => Phosphatidate. Phosphatidate + CoA <=> 1-Acyl-sn-glycerol 3-phosphate + Acyl-CoA (R02241, EC 2.3.1.51). Catalysed by 1-acyl-sn-glycerol-3-phosphate acyltransferase: Bcen2424_0869, Bcen2424_2704.
- Glycerol => sn-Glycerol 3-phosphate. ATP + Glycerol <=> ADP + sn-Glycerol 3-phosphate (R00847, EC 2.7.1.30). Catalysed by glycerol kinase: Bcen2424_2678.
- Acyl phosphate + sn-Glycerol 3-phosphate => 1-Acyl-sn-glycerol 3-phosphate. Acyl phosphate + sn-Glycerol 3-phosphate <=> 1-Acyl-sn-glycerol 3-phosphate + Orthophosphate (R12241, EC 2.3.1.275). Catalysed by acyl phosphate:glycerol-3-phosphate acyltransferase: Bcen2424_2556.
- 1,2-Diacyl-sn-glycerol => Phosphatidate. ATP + 1,2-Diacyl-sn-glycerol <=> ADP + Phosphatidate (R02240, EC 2.7.1.107). Catalysed by diacylglycerol kinase (ATP): Bcen2424_2272.
- 1,2-Diacyl-sn-glycerol => 1,2-Diacyl-3-alpha-D-glucosyl-sn-glycerol. UDP-glucose + 1,2-Diacyl-sn-glycerol <=> UDP + 1,2-Diacyl-3-alpha-D-glucosyl-sn-glycerol (R10850, EC 2.4.1.337). Catalysed by 1,2-diacylglycerol 3-alpha-glucosyltransferase/glucuronosyltransferase: Bcen2424_2271.
- D-Glyceraldehyde <=> D-Glycerate. D-Glyceraldehyde + NAD+ + H2O <=> D-Glycerate + NADH + H+ (R01752, EC 1.2.1.3). Catalysed by aldehyde dehydrogenase (NAD+): Bcen2424_5904, Bcen2424_2418, Bcen2424_1758, Bcen2424_6094, Bcen2424_3431, Bcen2424_4655, Bcen2424_6671.
- D-Glycerate => 2-Phospho-D-glycerate. D-Glycerate + ATP <=> 2-Phospho-D-glycerate + ADP (R08572, EC 2.7.1.165). Catalysed by glycerate 2-kinase: Bcen2424_1925.
- Glycerol <=> D-Glyceraldehyde. Glycerol + NADP+ <=> D-Glyceraldehyde + NADPH + H+ (R01041, EC 1.1.1.2). Catalysed by alcohol dehydrogenase (NADP+): Bcen2424_3104.
- Acyl-[acyl-carrier protein] => Acyl phosphate. Acyl-[acyl-carrier protein] + Orthophosphate <=> Acyl phosphate + Acyl-carrier protein (R12240, EC 2.3.1.274). Catalysed by phosphate acyltransferase: Bcen2424_1120.

Modules complete in this genome
- Acylglycerol degradation (M00098)
